One subsystem of filtered-Reactions.tbl (DriesClose/Validation-PaRMMoSaHN), a genome-scale metabolic model of an organism or community that the file does not name: 6 reactions and 1 gene.

1. Taurocholate amidohydrolase, EC 3.5.1.74
   H2O + Taurocholate -> Taurine + Cholate  (extracellular space)
   Genes: OCPOBL_26785

2. Glycochenodeoxycholate amidohydrolase, EC 3.5.1.24
   H2O + Glycochenodeoxycholate -> Glycine + Chenodiol  (extracellular space)
   Genes: OCPOBL_26785

3. chenodeoxycholoyltaurine amidohydrolase, EC 3.5.1.74
   H2O + Taurochenodeoxycholate -> Taurine + Chenodiol  (extracellular space)
   Genes: OCPOBL_26785

4. Glycodeoxycholate amidohydrolase, EC 3.5.1.24
   H2O + Glycodeoxycholate <-> Glycine + Deoxycholate  (cytosol)
   Genes: OCPOBL_26785

5. Taurodeoxycholate amidohydrolase, EC 3.5.1.24
   H2O + Taurodeoxycholate <-> Deoxycholate + Taurine  (cytosol)
   Genes: OCPOBL_26785

6. Glycocholate amidohydrolase, EC 3.5.1.24
   H2O + Glycocholate -> Cholate + Glycine  (extracellular space)
   Genes: OCPOBL_26785

Subsystem: bile acids deconjugation